One subsystem of Klebsiella_variicola_Metacyc (JunGeng/Microbiota-D3), a genome-scale metabolic model of Klebsiella variicola: 5 reactions and 5 genes.

- CDP + Red-Thioredoxin -> dCDP + Ox-Thioredoxin + H2O in the system. CDP reductase (EC 1.17.4.1), encoded by WP_004140835.1.
- ATP + dCDP -> ADP + dCTP in the system. dCDP kinase (EC 2.7.4.6), encoded by WP_002892184.1 or WP_004144312.1.
- dUMP + (-)CH2H4folate -> DIHYDROFOLATE-GLU-N + dTMP in the system. dTMP synthase;thymidylate synthase;5,10-methylenetetrahydrofolate:dUMP C-methyltransferase (EC 2.1.1.45), encoded by WP_008806329.1.
- ATP + dTMP -> ADP + dTDP in the system. thymidylate kinase;dTMP kinase (EC 2.7.4.12, 2.7.4.13, 2.7.4.9), encoded by WP_008805990.1.
- ATP + dTDP -> ADP + dTTP in the system. dTDP kinase (EC 2.7.4.6), encoded by WP_002892184.1 or WP_004144312.1.

Subsystem: pyrimidine deoxyribonucleotides biosynthesis from CTP